# Biosynthesis of cofactors - Bacillus anthracis SVA11 (part 2 of 2)
KEGG pathway bans01240
Organism: Bacillus anthracis SVA11 (Prokaryotes > Bacteria > Bacilli > Bacillus)
Projected from a reference pathway through KEGG orthologs, so not all of it need apply to this organism.

Molybdenum cofactor biosynthesis, GTP => molybdenum cofactor (module M00880, complete in this genome):
(3) Precursor Z => Molybdopterin. Precursor Z + 2 Thiocarboxy-[sulfur-carrier protein] <=> Molybdopterin + 2 Sulfur-carrier protein (R09395, EC 2.8.1.12). Catalysed by molybdopterin synthase catalytic subunit: BAPAT_2043, BAPAT_3468, BAPAT_4768.
(4) Molybdopterin => Adenylated molybdopterin. ATP + Molybdopterin <=> Diphosphate + Adenylated molybdopterin (R09726, EC 2.7.7.75). Catalysed by molybdopterin adenylyltransferase: BAPAT_4814.
(5) Adenylated molybdopterin => Molybdoenzyme molybdenum cofactor. Adenylated molybdopterin + Molybdate <=> Molybdoenzyme molybdenum cofactor + AMP + H2O (R09735, EC 2.10.1.1). Catalysed by molybdopterin molybdotransferase: BAPAT_2042, BAPAT_3469, BAPAT_4770.

Adenine ribonucleotide biosynthesis, IMP => ADP,ATP (module M00049, complete in this genome):
(1) IMP => N6-(1,2-Dicarboxyethyl)-AMP. GTP + IMP + L-Aspartate <=> GDP + Orthophosphate + N6-(1,2-Dicarboxyethyl)-AMP (R01135, EC 6.3.4.4). Catalysed by adenylosuccinate synthase: BAPAT_5483.
(2) N6-(1,2-Dicarboxyethyl)-AMP => AMP. N6-(1,2-Dicarboxyethyl)-AMP <=> Fumarate + AMP (R01083, EC 4.3.2.2). Catalysed by adenylosuccinate lyase: BAPAT_0268.
(3) AMP => ADP. ATP + AMP <=> 2 ADP (R00127, EC 2.7.4.3). Catalysed by adenylate kinase: BAPAT_0128.
(4) ADP => ATP. ATP + NDP <=> ADP + Nucleoside triphosphate (R00331, EC 2.7.4.6). Catalysed by nucleoside-diphosphate kinase: BAPAT_1451.

C1-unit interconversion, prokaryotes (module M00140, complete in this genome):
(1) Tetrahydrofolate => 5,10-Methylenetetrahydrofolate. 5,10-Methylenetetrahydrofolate + Glycine + H2O <=> Tetrahydrofolate + L-Serine (R00945, EC 2.1.2.1). Catalysed by glycine hydroxymethyltransferase: BAPAT_5330.
(2) 5,10-Methylenetetrahydrofolate <=> 5,10-Methenyltetrahydrofolate. 5,10-Methylenetetrahydrofolate + NADP+ <=> 5,10-Methenyltetrahydrofolate + NADPH (R01220, EC 1.5.1.5). Catalysed by methylenetetrahydrofolate dehydrogenase (NADP+) / methenyltetrahydrofolate cyclohydrolase: BAPAT_4224.
(3) 5,10-Methenyltetrahydrofolate <=> 10-Formyltetrahydrofolate. 5,10-Methenyltetrahydrofolate + H2O <=> 10-Formyltetrahydrofolate + H+ (R01655, EC 3.5.4.9). Catalysed by methylenetetrahydrofolate dehydrogenase (NADP+) / methenyltetrahydrofolate cyclohydrolase: BAPAT_4224.
(4) 10-Formyltetrahydrofolate => Tetrahydrofolate. Tetrahydrofolate + Formate + ATP <=> ADP + Orthophosphate + 10-Formyltetrahydrofolate (R00943, EC 6.3.4.3). Catalysed by formate--tetrahydrofolate ligase: BAPAT_2014.

Lipoic acid biosynthesis, animals and bacteria, octanoyl-ACP => dihydrolipoyl-H => dihydrolipoyl-E2 (module M00883, complete in this genome):
(1) Octanoyl-[acp] => [Glycine cleavage system H]-N6-octanoyl-L-lysine. Octanoyl-[acp] + Glycine cleavage system H <=> [Glycine cleavage system H]-N6-octanoyl-L-lysine + Acyl-carrier protein (R12428, EC 2.3.1.181). Catalysed by lipoyl(octanoyl) transferase: BAPAT_4250.
(2) [Glycine cleavage system H]-N6-octanoyl-L-lysine => Dihydrolipoylprotein. [Glycine cleavage system H]-N6-octanoyl-L-lysine + [Fe-S] cluster scaffold protein carrying a [4Fe-4S]2+ cluster + 2 S-Adenosyl-L-methionine + 2 Reduced [2Fe-2S] ferredoxin + 8 H+ <=> Dihydrolipoylprotein + [Fe-S] cluster scaffold protein + 2 Hydrogen sulfide + 4 Fe2+ + 2 L-Methionine + 2 5'-Deoxyadenosine + 2 Oxidized [2Fe-2S] ferredoxin (R12424, EC 2.8.1.8). Catalysed by lipoyl synthase: BAPAT_4994.
(3) Dihydrolipoylprotein => Enzyme N6-(dihydrolipoyl)lysine. Dihydrolipoylprotein + Lipoyl-carrier protein E2 <=> Glycine cleavage system H + Enzyme N6-(dihydrolipoyl)lysine (R12432, EC 2.3.1.204). Catalysed by lipoyl-[GcvH]:protein N-lipoyltransferase: BAPAT_5402.

Heme biosynthesis, plants and bacteria, glutamate => heme (module M00121, partly present):
(1) L-Glutamate => L-Glutamyl-tRNA(Glu). tRNA(Glu) + L-Glutamate + ATP <=> L-Glutamyl-tRNA(Glu) + Diphosphate + AMP (R05578, EC 6.1.1.24). Catalysed by nondiscriminating glutamyl-tRNA synthetase: BAPAT_0085.
(2) L-Glutamyl-tRNA(Glu) => (S)-4-Amino-5-oxopentanoate. Reaction R04109 (BAPAT_4511), as in step 1 of module M00926.
(3) (S)-4-Amino-5-oxopentanoate => 5-Aminolevulinate. Reaction R02272 (BAPAT_0507, BAPAT_4506), as in step 2 of module M00926.
(4) 5-Aminolevulinate => Porphobilinogen. Reaction R00036 (BAPAT_4507), as in step 3 of module M00926.
(5) Porphobilinogen => Hydroxymethylbilane. Reaction R00084 (BAPAT_4509), as in step 4 of module M00926.
(6) Hydroxymethylbilane => Uroporphyrinogen III. Reaction R03165 (BAPAT_4508, BAPAT_2050), as in step 5 of module M00926.
(7) Uroporphyrinogen III => Coproporphyrinogen III. Reaction R03197 (BAPAT_1015), as in step 6 of module M00926.
(8) Coproporphyrinogen III => Protoporphyrinogen IX. Coproporphyrinogen III + 2 S-Adenosyl-L-methionine <=> Protoporphyrinogen IX + 2 CO2 + 2 L-Methionine + 2 5'-Deoxyadenosine (R06895, EC 1.3.98.3). Catalysed by oxygen-independent coproporphyrinogen III oxidase: BAPAT_0841, BAPAT_4357.
(9) Protoporphyrinogen IX => Protoporphyrin. Protoporphyrinogen IX + 3 Oxygen <=> Protoporphyrin + 3 Hydrogen peroxide (R03222, EC 1.3.3.4). Catalysed by protoporphyrinogen/coproporphyrinogen III oxidase: BAPAT_1017, BAPAT_2313.
(10) Protoporphyrin => Heme. Protoporphyrin + Fe2+ <=> Heme + 2 H+ (R00310, EC 4.98.1.1). Catalysed by protoporphyrin/coproporphyrin ferrochelatase: BAPAT_1016, BAPAT_1095.

Thiamine biosynthesis, prokaryotes, AIR (+ DXP/glycine) => TMP/TPP (module M00895, partly present):
(1) Sulfur-carrier protein => Adenylyl-[sulfur-carrier protein]. Sulfur-carrier protein + ATP <=> Adenylyl-[sulfur-carrier protein] + Diphosphate (R07459, EC 2.7.7.73). Catalysed by sulfur carrier protein ThiS adenylyltransferase: BAPAT_0709.
(2) Adenylyl-[sulfur-carrier protein] => Thiocarboxy-[sulfur-carrier protein]. [Enzyme]-S-sulfanylcysteine + Adenylyl-[sulfur-carrier protein] + Reduced acceptor <=> AMP + Thiocarboxy-[sulfur-carrier protein] + [Enzyme]-cysteine + Acceptor (R07461, EC 2.8.1.4). Catalysed by tRNA uracil 4-sulfurtransferase: BAPAT_4696.
(3) New starting compound: Glycine => Iminoglycine. Glycine + Oxygen <=> Iminoglycine + Hydrogen peroxide (R07463, EC 1.4.3.19). Catalysed by glycine oxidase: BAPAT_0706.
(4) 1-Deoxy-D-xylulose 5-phosphate + Iminoglycine + Thiocarboxy-[sulfur-carrier protein] => 2-[(2R,5Z)-2-Carboxy-4-methylthiazol-5(2H)-ylidene]ethyl phosphate. 1-Deoxy-D-xylulose 5-phosphate + Iminoglycine + Thiocarboxy-[sulfur-carrier protein] <=> 2-[(2R,5Z)-2-Carboxy-4-methylthiazol-5(2H)-ylidene]ethyl phosphate + Sulfur-carrier protein + 2 H2O (R10247, EC 2.8.1.10). Catalysed by thiazole synthase: BAPAT_0708.
(5) 2-[(2R,5Z)-2-Carboxy-4-methylthiazol-5(2H)-ylidene]ethyl phosphate <=> 2-(2-Carboxy-4-methylthiazol-5-yl)ethyl phosphate (R09977, EC 5.3.99.10). Catalysed by thiazole tautomerase (transcriptional regulator TenI): BAPAT_0705.
(6) New starting compound: Aminoimidazole ribotide => 4-Amino-2-methyl-5-(phosphooxymethyl)pyrimidine. Aminoimidazole ribotide + S-Adenosyl-L-methionine <=> 4-Amino-2-methyl-5-(phosphooxymethyl)pyrimidine + 5'-Deoxyadenosine + L-Methionine + Formate + CO (R03472, EC 4.1.99.17). Catalysed by phosphomethylpyrimidine synthase: BAPAT_5238.
(7) 4-Amino-2-methyl-5-(phosphooxymethyl)pyrimidine => 4-Amino-5-hydroxymethyl-2-methylpyrimidine diphosphate. ATP + 4-Amino-2-methyl-5-(phosphooxymethyl)pyrimidine <=> ADP + 4-Amino-5-hydroxymethyl-2-methylpyrimidine diphosphate (R04509, EC 2.7.4.7). Catalysed by hydroxymethylpyrimidine/phosphomethylpyrimidine kinase: BAPAT_0710.
(8) 4-Amino-5-hydroxymethyl-2-methylpyrimidine diphosphate + 2-(2-Carboxy-4-methylthiazol-5-yl)ethyl phosphate => Thiamin monophosphate. 4-Amino-5-hydroxymethyl-2-methylpyrimidine diphosphate + 2-(2-Carboxy-4-methylthiazol-5-yl)ethyl phosphate <=> Thiamin monophosphate + Diphosphate + CO2 (R10712, EC 2.5.1.3). Catalysed by thiamine-phosphate pyrophosphorylase: BAPAT_0357.
(9) Thiamin monophosphate => Thiamin diphosphate. Reaction R00617. No gene is listed for this step.

De novo pyrimidine biosynthesis, glutamine (+ PRPP) => UMP (module M00051, partly present):
(1) L-Glutamine => Carbamoyl phosphate. 2 ATP + L-Glutamine + HCO3- + H2O <=> 2 ADP + Orthophosphate + L-Glutamate + Carbamoyl phosphate (R00575, EC 6.3.5.5). Catalysed by carbamoyl-phosphate synthase large subunit: BAPAT_3860; carbamoyl-phosphate synthase small subunit: BAPAT_3861.
(2) Carbamoyl phosphate => N-Carbamoyl-L-aspartate. Carbamoyl phosphate + L-Aspartate <=> Orthophosphate + N-Carbamoyl-L-aspartate (R01397, EC 2.1.3.2). Catalysed by aspartate carbamoyltransferase catalytic subunit: BAPAT_3863.
(3) N-Carbamoyl-L-aspartate => (S)-Dihydroorotate. (S)-Dihydroorotate + H2O <=> N-Carbamoyl-L-aspartate (R01993, EC 3.5.2.3). Catalysed by dihydroorotase: BAPAT_3862, BAPAT_4892.
(4) (S)-Dihydroorotate => Orotate. (S)-Dihydroorotate + NAD+ <=> Orotate + H+ + NADH (R01869, EC 1.3.1.14). Catalysed by dihydroorotate dehydrogenase electron transfer subunit: BAPAT_3859; dihydroorotate dehydrogenase (NAD+) catalytic subunit: BAPAT_3858.
(5) Orotate + 5-Phospho-alpha-D-ribose 1-diphosphate => Orotidine 5'-phosphate. Orotidine 5'-phosphate + Diphosphate <=> Orotate + 5-Phospho-alpha-D-ribose 1-diphosphate (R01870, EC 2.4.2.10). Catalysed by orotate phosphoribosyltransferase: BAPAT_3856.
(6) Orotidine 5'-phosphate => UMP. Orotidine 5'-phosphate <=> UMP + CO2 (R00965, EC 4.1.1.23). Catalysed by orotidine-5'-phosphate decarboxylase: BAPAT_3857.

NAD biosynthesis, tryptophan => quinolinate => NAD (module M00912, partly present):
(1) L-Tryptophan => L-Formylkynurenine. L-Tryptophan + Oxygen <=> L-Formylkynurenine (R00678, EC 1.13.11.11). Catalysed by tryptophan 2,3-dioxygenase: BAPAT_2643.
(2) L-Formylkynurenine => L-Kynurenine. L-Formylkynurenine + H2O <=> Formate + L-Kynurenine (R01959, EC 3.5.1.9). Catalysed by arylformamidase: BAPAT_2644.
(3) L-Kynurenine => 3-Hydroxy-L-kynurenine. Reaction R01960. No gene is listed for this step.
(4) 3-Hydroxy-L-kynurenine => 3-Hydroxyanthranilate. 3-Hydroxy-L-kynurenine + H2O <=> 3-Hydroxyanthranilate + L-Alanine (R02668, EC 3.7.1.3). Catalysed by kynureninase: BAPAT_2645.
(5) 3-Hydroxyanthranilate => 2-Amino-3-carboxymuconate semialdehyde. Reaction R02665. No gene is listed for this step.
(6) 2-Amino-3-carboxymuconate semialdehyde => Quinolinate. Quinolinate + H2O <=> 2-Amino-3-carboxymuconate semialdehyde (R04293). Non-enzymatic.
(7) Quinolinate => Nicotinate D-ribonucleotide. Reaction R03348 (BAPAT_4473), as in step 3 of module M00115.
(8) Nicotinate D-ribonucleotide => Deamino-NAD+. Reaction R03005 (BAPAT_4374), as in step 4 of module M00115.
(9) Deamino-NAD+ => NAD+. Reaction R00189 (BAPAT_1910), as in step 5 of module M00115.

Further reactions:
2-Methoxy-6-all-trans-polyprenyl-1,4-benzoquinol => 5-Methoxy-2-methyl-3-(all-trans-polyprenyl)benzene-1,4-diol. S-Adenosyl-L-methionine + 2-Methoxy-6-all-trans-polyprenyl-1,4-benzoquinol <=> S-Adenosyl-L-homocysteine + 5-Methoxy-2-methyl-3-(all-trans-polyprenyl)benzene-1,4-diol (R09737, EC 2.1.1.201). Catalysed by demethylmenaquinone methyltransferase / 2-methoxy-6-polyprenyl-1,4-benzoquinol methylase: BAPAT_1449.
Cob(II)yrinate a,c diamide => Adenosyl cobyrinate a,c diamide. 2 ATP + 2 Cob(II)yrinate a,c diamide + [Reduced NADPH---hemoprotein reductase] <=> 2 Triphosphate + 2 Adenosyl cobyrinate a,c diamide + [Oxidized NADPH---hemoprotein reductase] (R12184, EC 2.5.1.17). Catalysed by cob(I)alamin adenosyltransferase: BAPAT_1414.
D-Glucose 1-phosphate => UDP-glucose. UTP + D-Glucose 1-phosphate <=> Diphosphate + UDP-glucose (R00289, EC 2.7.7.9). Catalysed by UTP--glucose-1-phosphate uridylyltransferase: BAPAT_4942, BAPAT_pXO10123.
UDP-glucose => UDP-glucuronate. UDP-glucose + H2O + 2 NAD+ <=> UDP-glucuronate + 2 NADH + 2 H+ (R00286, EC 1.1.1.22). Catalysed by UDPglucose 6-dehydrogenase: BAPAT_5211, ugd (BAPAT_pXO10124).
2-Oxo-3-hydroxy-4-phosphobutanoate <=> O-Phospho-4-hydroxy-L-threonine. O-Phospho-4-hydroxy-L-threonine + 2-Oxoglutarate <=> 2-Oxo-3-hydroxy-4-phosphobutanoate + L-Glutamate (R05085, EC 2.6.1.52). Catalysed by phosphoserine aminotransferase: BAPAT_3177.
Thiamin monophosphate => Thiamine. Thiamin monophosphate + H2O <=> Thiamine + Orthophosphate (R02135, EC 3.1.3.1). Catalysed by alkaline phosphatase: BAPAT_2878, BAPAT_4389.
Thiamine => Thiamin diphosphate. ATP + Thiamine <=> AMP + Thiamin diphosphate (R00619, EC 2.7.6.2). Catalysed by thiamine pyrophosphokinase: BAPAT_3831.
3-Aminopropanal => beta-Alanine. 3-Aminopropanal + NAD+ + H2O <=> beta-Alanine + NADH + H+ (R00904, EC 1.2.1.3). Catalysed by aldehyde dehydrogenase (NAD+): BAPAT_1216, BAPAT_2720, BAPAT_3457.
8-Amino-7-(carboxyamino)nonanoate => Dethiobiotin. 8-Amino-7-(carboxyamino)nonanoate + ATP <=> Dethiobiotin + ADP + Orthophosphate (R12934, EC 6.3.3.3). Catalysed by dethiobiotin synthetase: BAPAT_4165.
[Lipoyl-carrier protein E2]-N6-octanoyl-L-lysine => Enzyme N6-(dihydrolipoyl)lysine. [Lipoyl-carrier protein E2]-N6-octanoyl-L-lysine + [Fe-S] cluster scaffold protein carrying a [4Fe-4S]2+ cluster + 2 S-Adenosyl-L-methionine + 2 Reduced [2Fe-2S] ferredoxin + 8 H+ <=> Enzyme N6-(dihydrolipoyl)lysine + [Fe-S] cluster scaffold protein + 2 Hydrogen sulfide + 4 Fe2+ + 2 L-Methionine + 2 5'-Deoxyadenosine + 2 Oxidized [2Fe-2S] ferredoxin (R12423, EC 2.8.1.8). Catalysed by lipoyl synthase: BAPAT_4994.
Fe-coproporphyrin III => Heme. Fe-coproporphyrin III + 2 S-Adenosyl-L-methionine <=> Heme + 2 CO2 + 2 5'-Deoxyadenosine + 2 L-Methionine (R12002, EC 1.3.98.6). Catalysed by AdoMet-dependent heme synthase: BAPAT_1787.
D-Ribose 5-phosphate + D-Glyceraldehyde 3-phosphate + L-Glutamine => Pyridoxal phosphate. D-Ribose 5-phosphate + D-Glyceraldehyde 3-phosphate + L-Glutamine <=> Pyridoxal phosphate + L-Glutamate + 3 H2O + Orthophosphate (R10089, EC 4.3.3.6). Catalysed by pyridoxal 5'-phosphate synthase pdxS subunit: BAPAT_0011; pyridoxal 5'-phosphate synthase pdxT subunit: BAPAT_0012.
4-Amino-4-deoxychorismate => 4-Aminobenzoate. 4-Amino-4-deoxychorismate <=> 4-Aminobenzoate + Pyruvate (R05553, EC 4.1.3.38). Catalysed by 4-amino-4-deoxychorismate lyase: BAPAT_0068.
Phylloquinone => Phylloquinol. Phylloquinone + NADH + H+ <=> Phylloquinol + NAD+ (R03816, EC 1.6.5.2). Catalysed by NAD(P)H dehydrogenase (quinone): BAPAT_3213, BAPAT_4980.
Heme => Heme O. Heme + H2O + trans,trans-Farnesyl diphosphate <=> Heme O + Diphosphate (R07411, EC 2.5.1.141). Catalysed by heme o synthase: BAPAT_3986.
Heme O => Heme A. Heme O + H2O + 2 Acceptor <=> Heme A + 2 Reduced acceptor (R07412, EC 1.17.99.9). Catalysed by heme a synthase: BAPAT_3987.
GTP => 7,8-Dihydroneopterin 3'-triphosphate. GTP + H2O <=> 7,8-Dihydroneopterin 3'-triphosphate + Formate (R00424, EC 3.5.4.16). Catalysed by GTP cyclohydrolase IA: BAPAT_1447.
7,8-Dihydroneopterin 3'-triphosphate => 6-Pyruvoyltetrahydropterin. 7,8-Dihydroneopterin 3'-triphosphate <=> 6-Pyruvoyltetrahydropterin + Triphosphate (R04286, EC 4.2.3.12). Catalysed by 6-pyruvoyltetrahydropterin/6-carboxytetrahydropterin synthase: BAPAT_1279.
4-Methyl-5-(2-phosphooxyethyl)thiazole + 4-Amino-5-hydroxymethyl-2-methylpyrimidine diphosphate => Thiamin monophosphate. 4-Amino-5-hydroxymethyl-2-methylpyrimidine diphosphate + 4-Methyl-5-(2-phosphooxyethyl)thiazole <=> Diphosphate + Thiamin monophosphate (R03223, EC 2.5.1.3). Catalysed by thiamine-phosphate pyrophosphorylase: BAPAT_0357.
Menaquinone => Menaquinol. Menaquinone + H+ + NADH <=> Menaquinol + NAD+ (R02964, EC 1.6.5.2). Catalysed by NAD(P)H dehydrogenase (quinone): BAPAT_3213, BAPAT_4980.
NAD+ => NADP+. ATP + NAD+ <=> ADP + NADP+ (R00104, EC 2.7.1.23). Catalysed by NAD+ kinase: BAPAT_1143, BAPAT_4691.
Dihydrofolate <=> Folate. Dihydrofolate + NAD+ <=> Folate + NADH + H+ (R02235, EC 1.5.1.3). Catalysed by dihydrofolate reductase: BAPAT_2139.
Folate => Tetrahydrofolate. Tetrahydrofolate + 2 NAD+ <=> Folate + 2 NADH + 2 H+ (R00937, EC 1.5.1.3). Catalysed by dihydrofolate reductase: BAPAT_2139.
Tetrahydrofolate <=> THF-L-glutamate. ATP + Tetrahydrofolate + L-Glutamate <=> ADP + Orthophosphate + THF-L-glutamate (R00942, EC 6.3.2.17). Catalysed by dihydrofolate synthase / folylpolyglutamate synthase: BAPAT_4502.
Folate => Tetrahydrofolate. Tetrahydrofolate + 2 NADP+ <=> Folate + 2 NADPH + 2 H+ (R00940, EC 1.5.1.3). Catalysed by dihydrofolate reductase: BAPAT_2139.
Dihydrofolate <=> Folate. Dihydrofolate + NADP+ <=> Folate + NADPH + H+ (R02236, EC 1.5.1.3). Catalysed by dihydrofolate reductase: BAPAT_2139.
Thiamine => 5-(2-Hydroxyethyl)-4-methylthiazole + 4-Amino-5-hydroxymethyl-2-methylpyrimidine. Thiamine + H2O <=> 4-Amino-5-hydroxymethyl-2-methylpyrimidine + 5-(2-Hydroxyethyl)-4-methylthiazole + H+ (R02133, EC 3.5.99.2). Catalysed by thiaminase (transcriptional activator TenA): BAPAT_0701, BAPAT_2508.
4-Amino-5-hydroxymethyl-2-methylpyrimidine => 4-Amino-2-methyl-5-(phosphooxymethyl)pyrimidine. ATP + 4-Amino-5-hydroxymethyl-2-methylpyrimidine <=> ADP + 4-Amino-2-methyl-5-(phosphooxymethyl)pyrimidine (R03471, EC 2.7.1.49). Catalysed by hydroxymethylpyrimidine/phosphomethylpyrimidine kinase: BAPAT_0710.
5-(2-Hydroxyethyl)-4-methylthiazole => 4-Methyl-5-(2-phosphooxyethyl)thiazole. ATP + 5-(2-Hydroxyethyl)-4-methylthiazole <=> ADP + 4-Methyl-5-(2-phosphooxyethyl)thiazole (R04448, EC 2.7.1.50). Catalysed by hydroxyethylthiazole kinase: BAPAT_0356.
Enzyme N6-(dihydrolipoyl)lysine <=> Enzyme N6-(lipoyl)lysine. Enzyme N6-(dihydrolipoyl)lysine + NAD+ <=> Enzyme N6-(lipoyl)lysine + NADH + H+ (R07618, EC 1.8.1.4). Catalysed by dihydrolipoyl dehydrogenase: BAPAT_2664, BAPAT_4010, BAPAT_4206.
Pyridoxal <=> Pyridoxal phosphate. ATP + Pyridoxal <=> ADP + Pyridoxal phosphate (R00174, EC 2.7.1.35). Catalysed by pyridoxine kinase: BAPAT_5430.
L-Methionine => S-Adenosyl-L-methionine. Orthophosphate + Diphosphate + S-Adenosyl-L-methionine <=> ATP + L-Methionine + H2O (R00177, EC 2.5.1.6). Catalysed by S-adenosylmethionine synthetase: BAPAT_4817.
Nicotinate => Nicotinate D-ribonucleotide. Nicotinate D-ribonucleotide + Diphosphate + ADP + Orthophosphate <=> Nicotinate + 5-Phospho-alpha-D-ribose 1-diphosphate + ATP + H2O + H+ (R01724, EC 6.3.4.21). Catalysed by nicotinate phosphoribosyltransferase: BAPAT_0575, BAPAT_4736.
Cob(I)alamin => Cobamide coenzyme. ATP + Cob(I)alamin <=> Triphosphate + Cobamide coenzyme (R01492, EC 2.5.1.17). Catalysed by cob(I)alamin adenosyltransferase: BAPAT_1414.
Pyridoxine <=> Pyridoxine phosphate. ATP + Pyridoxine <=> ADP + Pyridoxine phosphate (R01909, EC 2.7.1.35). Catalysed by pyridoxine kinase: BAPAT_5430.
3-(4-Hydroxyphenyl)pyruvate => Homogentisate. 3-(4-Hydroxyphenyl)pyruvate + Oxygen <=> Homogentisate + CO2 (R02521, EC 1.13.11.27). Catalysed by 4-hydroxyphenylpyruvate dioxygenase: BAPAT_0227.
L-Cysteine => [Enzyme]-S-sulfanylcysteine. [Enzyme]-cysteine + L-Cysteine <=> [Enzyme]-S-sulfanylcysteine + L-Alanine (R07460, EC 2.8.1.7). Catalysed by cysteine desulfurase: BAPAT_4440, BAPAT_4475, BAPAT_4697.
Octanoic acid => [Lipoyl-carrier protein E2]-N6-octanoyl-L-lysine. ATP + Octanoic acid + Lipoyl-carrier protein E2 <=> [Lipoyl-carrier protein E2]-N6-octanoyl-L-lysine + AMP + Diphosphate (R12429, EC 6.3.1.20). Catalysed by lipoate---protein ligase: BAPAT_1033.
7,8-Dihydrobiopterin => Tetrahydrobiopterin. Tetrahydrobiopterin + NADP+ <=> 7,8-Dihydrobiopterin + NADPH + H+ (R11765, EC 1.5.1.3). Catalysed by dihydrofolate reductase: BAPAT_2139.
THF-polyglutamate <=> THF-polyglutamate. ATP + THF-polyglutamate(n) + L-Glutamate <=> ADP + Orthophosphate + THF-polyglutamate(n+1) (R04241, EC 6.3.2.17). Catalysed by dihydrofolate synthase / folylpolyglutamate synthase: BAPAT_4502.

Modules complete in this genome:
Riboflavin biosynthesis, plants and bacteria, GTP => riboflavin/FMN/FAD (M00125)
Tetrahydrofolate biosynthesis, GTP => THF (M00126)
Adenine ribonucleotide biosynthesis, IMP => ADP,ATP (M00049)
Pyrimidine ribonucleotide biosynthesis, UMP => UDP/UTP,CDP/CTP (M00052)
C1-unit interconversion, prokaryotes (M00140)
NAD biosynthesis, aspartate => quinolinate => NAD (M00115)
Menaquinone biosynthesis, chorismate (+ polyprenyl-PP) => menaquinol (M00116)
Pantothenate biosynthesis, valine/L-aspartate => pantothenate (M00119)
Coenzyme A biosynthesis, pantothenate => CoA (M00120)
Biotin biosynthesis, pimeloyl-ACP/CoA => biotin (M00123)
Pimeloyl-ACP biosynthesis, BioC-BioH pathway, malonyl-ACP => pimeloyl-ACP (M00572)
Siroheme biosynthesis, glutamyl-tRNA => siroheme (M00846)
Lipoic acid biosynthesis, animals and bacteria, octanoyl-ACP => dihydrolipoyl-H => dihydrolipoyl-E2 (M00883)
Molybdenum cofactor biosynthesis, GTP => molybdenum cofactor (M00880)
Heme biosynthesis, bacteria, glutamyl-tRNA => coproporphyrin III => heme (M00926)
Pyridoxal phosphate biosynthesis, R5P + glyceraldehyde-3P + glutamine => pyridoxal-P (M00916)
